One subsystem of Lactobacillus reuteri MM4-1A (opencobra/cobratoolbox), a genome-scale metabolic model of Limosilactobacillus reuteri MM4-1A: 5 reactions and 5 genes.

1. Ferrochelatase, Cytosol
   Fe2+ + Protoporphyrin -> 2 H+ + Protoheme  (cytosol)
   Genes: 548485.3.peg.709

2. glutamate-1-semialdehyde aminotransferase, EC 5.4.3.8
   L-Glutamate 1-semialdehyde <-> 5-Amino-4-oxopentanoate  (cytosol)
   Genes: 548485.3.peg.139

3. Porphobilinogen Synthase, EC 4.2.1.24
   2 5-Amino-4-oxopentanoate -> 2 H2O + H+ + Porphobilinogen  (cytosol)
   Genes: 548485.3.peg.138

4. Hydroxymethylbilane Synthase, EC 2.5.1.61, 4.3.1.8
   H2O + 4 Porphobilinogen -> Hydroxymethylbilane + 4 Ammonium  (cytosol)
   Genes: 548485.3.peg.137

5. Uroporphyrinogen-Iii Synthase, EC 4.2.1.75
   Hydroxymethylbilane -> H2O + Uroporphyrinogen III  (cytosol)
   Genes: 548485.3.peg.127

Subsystem: Heme synthesis